# Cardiolipin Biosynthesis CL(8:0/a-17:0/18:0/a-25:0) (SMP0418416)

Organism: Mus musculus
Category: Metabolite Pathway / Metabolic

## Description
Cardiolipin (CL) is an important component of the inner mitochondrial membrane where it constitutes about 20% of the total lipid composition. It is essential for the optimal function of numerous enzymes that are involved in mitochondrial energy metabolism (Wikipedia). Cardiolipin biosynthesis occurs mainly in the mitochondria, but there also exists an alternative synthesis route for CDP-diacylglycerol that takes place in the endoplasmic reticulum. This second route may supplement this pathway. All membrane-localized enzymes are coloured dark green in the image. First, dihydroxyacetone phosphate (or glycerone phosphate) from glycolysis is used by the cytosolic enzyme glycerol-3-phosphate dehydrogenase [NAD(+)] to synthesize sn-glycerol 3-phosphate. Second, the mitochondrial outer membrane enzyme glycerol-3-phosphate acyltransferase esterifies an acyl-group to the sn-1 position of sn-glycerol 3-phosphate to form 1-acyl-sn-glycerol 3-phosphate (lysophosphatidic acid or LPA). Third, the enzyme 1-acyl-sn-glycerol-3-phosphate acyltransferase converts LPA into phosphatidic acid (PA or 1,2-diacyl-sn-glycerol 3-phosphate) by esterifying an acyl-group to the sn-2 position of the glycerol backbone. PA is then transferred to the inner mitochondrial membrane to continue cardiolipin synthesis. Fourth, magnesium-dependent phosphatidate cytidylyltransferase catalyzes the conversion of PA into CDP-diacylglycerol. Fifth, CDP-diacylglycerol--glycerol-3-phosphate 3-phosphatidyltransferase synthesizes phosphatidylglycerophosphate (PGP). Sixth, phosphatidylglycerophosphatase and protein-tyrosine phosphatase dephosphorylates PGP to form phosphatidylglycerol (PG). Last, cardiolipin synthase catalyzes the synthesis of cardiolipin by transferring a phosphatidyl group from a second CDP-diacylglycerol to PG. It requires a divalent metal cation cofactor.

## Proteins
Glycerol-3-phosphate dehydrogenase [NAD(+)], cytoplasmic (Gpd1, P13707); Glycerol-3-phosphate dehydrogenase [NAD(+)], cytoplasmic (Gpd1, Q5DTS5); 1-Acyl-sn-glycerol-3-phosphate acyltransferase epsilon (Agpat5, Q9D1E8); 1-acyl-sn-glycerol-3-phosphate acyltransferase epsilon (Agpat5, Q8CGN6); Phosphatidate cytidylyltransferase 2 (Cds2, Q99L43); Phosphatidate cytidylyltransferase 2 (Cds2, Q6NSU1); CDP-diacylglycerol--glycerol-3-phosphate 3-phosphatidyltransferase, mitochondrial (Pgs1, Q8BHF7); CDP-diacylglycerol--glycerol-3-phosphate 3-phosphatidyltransferase, mitochondrial (Pgs1, Q8R4R7); Phosphatidylglycerophosphatase and protein-tyrosine phosphatase 1 (Ptpmt1, Q66GT5); Phosphatidylglycerophosphatase and protein-tyrosine phosphatase 1 (Ptpmt1, Q9D622); Glycerol-3-phosphate acyltransferase; Cardiolipin synthase

## Genes in the diagram
Gpam, Crls1

## Metabolites
Anteisoheptadecanoyl-CoA; Coenzyme A; Cytidine monophosphate; Cytidine triphosphate; Dihydroxyacetone phosphate; Glycerol 3-phosphate; Hydrogen Ion; LysoPA(8:0/0:0); NAD; NADH; Octanoyl-CoA; PA(8:0/a-17:0); PG(16:0/16:0); Phosphate; Pyrophosphate; Water

## Reactions among these elements
1. Dihydroxyacetone phosphate + NADH => Glycerol 3-phosphate + NAD; catalysed by Glycerol-3-phosphate dehydrogenase [NAD(+)], cytoplasmic (Gpd1)
2. Octanoyl-CoA + Glycerol 3-phosphate => Coenzyme A + LysoPA(8:0/0:0); catalysed by Glycerol-3-phosphate acyltransferase (Gpam)
3. LysoPA(8:0/0:0) + Anteisoheptadecanoyl-CoA => Coenzyme A + PA(8:0/a-17:0); catalysed by 1-Acyl-sn-glycerol-3-phosphate acyltransferase epsilon

## References
PMID 3027100, PMID 3755721, PMID 3015943, PMID 1721057, PMID 16682971, PMID 16141072